One subsystem of Path2Models BMID000000141285, a genome-scale metabolic model of Escherichia coli O9:H4 (strain HS): 26 reactions and 62 genes.
The model assigns no subsystems; reactions are grouped by the KEGG pathway of their KEGG reaction, so a group may be only a fragment of its pathway. Arrows are two-way because the pipeline did not curate directions.

1. Butanoyl-CoA:oxygen 2-oxidoreductase, EC 1.3.3.6, 1.3.8.1, 1.3.8.7, 1.3.99.-, 1.3.99.2, 1.3.99.3
   H(+) + crotonoyl-CoA(4-) + FADH2 <-> H(+) + butanoyl-CoA + FAD  (intracellular)
   Genes: EcHS_A0249

2. butanal:NAD+ oxidoreductase (CoA-acylating), EC 1.2.1.10, 1.2.1.57
   H(+) + NADH(2-) + butanoyl-CoA <-> butanal + CoA + NAD(+)  (intracellular)
   Genes: EcHS_A0415 or EcHS_A1350

3. R03545, EC 1.1.1.-
   H(+) + butanal + NADPH <-> butan-1-ol + NADP(+)  (intracellular)
   Genes: MetaCyc_GHHI_3182_MONOMER

4. R03544, EC 1.1.1.-
   H(+) + NADH(2-) + butanal <-> butan-1-ol + NAD(+)  (intracellular)

5. (S)-3-Hydroxybutanoyl-CoA:NAD+ oxidoreductase, EC 1.1.1.157, 1.1.1.211, 1.1.1.35
   H(+) + NADH(2-) + acetoacetyl-CoA(4-) <-> (S)-3-hydroxybutanoyl-CoA(4-) + NAD(+)  (intracellular)
   Genes: EcHS_A2492 or EcHS_A4069 or EcHS_A1482

6. (S)-3-Hydroxybutanoyl-CoA hydro-lyase, EC 4.2.1.-, 4.2.1.116, 4.2.1.17, 4.2.1.55
   H2O + crotonoyl-CoA(4-) <-> (S)-3-hydroxybutanoyl-CoA(4-)  (intracellular)
   Genes: EcHS_A1480 or EcHS_A2492 or EcHS_A4069 or MetaCyc_GHHI_1467_MONOMER or MetaCyc_GHHI_1473_MONOMER or MetaCyc_GHHI_4444_MONOMER

7. (S)-3-Hydroxybutanoyl-CoA 3-epimerase, EC 5.1.2.3
   (R)-3-hydroxybutanoyl-CoA(4-) <-> (S)-3-hydroxybutanoyl-CoA(4-)  (intracellular)
   Genes: EcHS_A2492 or EcHS_A4069

8. (S)-3-Hydroxybutanoyl-CoA:NADP+ oxidoreductase, EC 1.1.1.157, 1.1.1.35
   H(+) + acetoacetyl-CoA(4-) + NADPH <-> (S)-3-hydroxybutanoyl-CoA(4-) + NADP(+)  (intracellular)
   Genes: EcHS_A1482 or EcHS_A2492 or EcHS_A4069

9. Succinate-semialdehyde:NADP+ oxidoreductase, EC 1.2.1.16, 1.2.1.79
   2 H(+) + succinate(2-) + NADPH <-> 4-oxobutanoate + H2O + NADP(+)  (intracellular)
   Genes: EcHS_A2796 or MetaCyc_GHHI_1598_MONOMER or MetaCyc_GHHI_2780_MONOMER

10. butanal:NADP+ oxidoreductase (CoA-acylating), EC 1.2.1.10, 1.2.1.57
   H(+) + butanoyl-CoA + NADPH <-> butanal + CoA + NADP(+)  (intracellular)
   Genes: MetaCyc_GHHI_1341_MONOMER

11. Succinate-semialdehyde:NAD+ oxidoreductase, EC 1.2.1.16, 1.2.1.24
   2 H(+) + NADH(2-) + succinate(2-) <-> 4-oxobutanoate + H2O + NAD(+)  (intracellular)
   Genes: EcHS_A2796

12. (R)-Malate:NAD+ oxidoreductase (decarboxylating), EC 1.1.1.83
   (R)-malate(2-) + NAD(+) <-> NADH(2-) + CO(2) + pyruvate  (intracellular)
   Genes: EcHS_A1888

13. L-glutamate 1-carboxy-lyase (4-aminobutanoate-forming), EC 4.1.1.15, 4.1.1.19
   H(+) + L-glutamate <-> CO(2) + 4-aminobutanoate  (intracellular)
   Genes: EcHS_A1578 or EcHS_A3720 or MetaCyc_GHHI_1569_MONOMER or MetaCyc_GHHI_3717_MONOMER

14. 4-aminobutanoate:2-oxoglutarate aminotransferase, EC 2.6.1.19
   4-oxobutanoate + L-glutamate <-> 4-aminobutanoate + 2-oxoglutarate  (intracellular)
   Genes: EcHS_A1417 or EcHS_A2797 or MetaCyc_GHHI_1408_MONOMER or MetaCyc_GHHI_2781_MONOMER

15. 4-aminobutyrate transaminase (pyruvate dependent), EC 2.6.1.-, 2.6.1.96
   4-oxobutanoate + L-alanine zwitterion <-> 4-aminobutanoate + pyruvate  (intracellular)
   Genes: EcHS_A1417 or EcHS_A2797

16. pyruvate:pyruvate acetaldehydetransferase (decarboxylating), EC 2.2.1.6, 4.1.3.18
   H(+) + 2 pyruvate <-> CO(2) + 2-acetyllactate  (intracellular)
   Genes: EcHS_A0083 or EcHS_A0084 or EcHS_A3883 or EcHS_A3884 or EcHS_A3985 or EcHS_A3986 or MetaCyc_GHHI_82_MONOMER or MetaCyc_GHHI_83_MONOMER or MetaCyc_GHHI_3877_MONOMER or MetaCyc_GHHI_3878_MONOMER or MetaCyc_GHHI_3978_MONOMER or MetaCyc_GHHI_3979_MONOMER

17. pyruvate:ferredoxin 2-oxidoreductase (CoA-acetylating), EC 1.2.7.-, 1.2.7.1
   H(+) + CO(2) + reduced ferredoxin + acetyl-CoA(4-) <-> CoA + oxidized ferredoxin + pyruvate  (intracellular)
   Genes: EcHS_A0118 or EcHS_A0119 or EcHS_A0120 or EcHS_A0881 or EcHS_A1009 or EcHS_A3302 or EcHS_A4185 or EcHS_A1464

18. Acetyl-CoA:formate C-acetyltransferase, EC 1.97.1.4, 2.3.1.54
   CoA + pyruvate <-> acetyl-CoA(4-) + formate  (intracellular)
   Genes: EcHS_A0881 or EcHS_A1009 or EcHS_A3302 or EcHS_A4185 or EcHS_A0118 or EcHS_A0119 or EcHS_A0120 or MetaCyc_GHHI_876_MONOMER or MetaCyc_GHHI_1004_MONOMER or MetaCyc_GHHI_3295_MONOMER or MetaCyc_GHHI_4177_MONOMER

19. Acetyl-CoA:acetyl-CoA C-acetyltransferase, EC 2.3.1.16, 2.3.1.9
   CoA + acetoacetyl-CoA(4-) <-> 2 acetyl-CoA(4-)  (intracellular)
   Genes: EcHS_A2365 or EcHS_A2991

20. Butanoyl-CoA:acetate CoA-transferase, EC 2.8.3.8
   acetyl-CoA(4-) + butyrate <-> butanoyl-CoA + acetate  (intracellular)
   Genes: EcHS_A2362 or EcHS_A2363 or MetaCyc_GHHI_2349_MONOMER

21. Butanoyl-CoA:(acceptor) 2,3-oxidoreductase, EC 1.3.1.44, 1.3.8.1, 1.3.99.2
   H(+) + NADH(2-) + crotonoyl-CoA(4-) <-> butanoyl-CoA + NAD(+)  (intracellular)
   Genes: EcHS_A0249

22. Butanoate:CoA ligase (AMP-forming), EC 6.2.1.2, 6.2.1.30
   diphosphate(3-) + AMP + butanoyl-CoA <-> CoA + ATP + butyrate  (intracellular)
   Genes: EcHS_A2362 or EcHS_A2363

23. Succinate:ubiquinone oxidoreductase, EC 1.3.5.1
   succinate(2-) + Ubiquinone <-> Ubiquinol + fumarate(2-)  (intracellular)
   Genes: EcHS_A0769 or EcHS_A0770 or EcHS_A0771 or EcHS_A0772 or EcHS_A4395 or EcHS_A4396 or EcHS_A4397 or EcHS_A4398

24. Maleate cis-trans-isomerase, EC 5.2.1.1
   fumarate(2-) <-> maleate(2-)  (intracellular)

25. R03937, EC 4.2.1.-
   4 H(+) + H2O + trans-glutaconyl-CoA <-> 3 H(+) + 2-Hydroxyglutaryl-CoA  (intracellular)
   Genes: MetaCyc_GHHI_4555_MONOMER

26. (3R)-3-Hydroxybutanoyl-CoA hydro-lyase, EC 1.1.1.36, 4.2.1.55
   H2O + crotonoyl-CoA(4-) <-> (R)-3-hydroxybutanoyl-CoA(4-)  (intracellular)

Genes: EcHS_A0249, EcHS_A2492, EcHS_A4069, EcHS_A1482, EcHS_A1480, MetaCyc_GHHI_1467_MONOMER, MetaCyc_GHHI_1473_MONOMER, MetaCyc_GHHI_4444_MONOMER, EcHS_A2365, EcHS_A2991, EcHS_A2796, MetaCyc_GHHI_1598_MONOMER, MetaCyc_GHHI_2780_MONOMER, EcHS_A1417, EcHS_A2797, MetaCyc_GHHI_1408_MONOMER, MetaCyc_GHHI_2781_MONOMER, EcHS_A1578, EcHS_A3720, MetaCyc_GHHI_1569_MONOMER, MetaCyc_GHHI_3717_MONOMER, EcHS_A0083, EcHS_A0084, EcHS_A3883, EcHS_A3884, EcHS_A3985, EcHS_A3986, MetaCyc_GHHI_82_MONOMER, MetaCyc_GHHI_83_MONOMER, MetaCyc_GHHI_3877_MONOMER, MetaCyc_GHHI_3878_MONOMER, MetaCyc_GHHI_3978_MONOMER, MetaCyc_GHHI_3979_MONOMER, EcHS_A0881, EcHS_A1009, EcHS_A3302, EcHS_A4185, EcHS_A0118, EcHS_A0119, EcHS_A0120, MetaCyc_GHHI_876_MONOMER, MetaCyc_GHHI_1004_MONOMER, MetaCyc_GHHI_3295_MONOMER, MetaCyc_GHHI_4177_MONOMER, EcHS_A0415, EcHS_A1350, EcHS_A2362, EcHS_A2363, MetaCyc_GHHI_2349_MONOMER, EcHS_A1888, EcHS_A1464, EcHS_A0769, EcHS_A0770, EcHS_A0771, EcHS_A0772, EcHS_A4395, EcHS_A4396, EcHS_A4397, EcHS_A4398, MetaCyc_GHHI_3182_MONOMER, MetaCyc_GHHI_1341_MONOMER, MetaCyc_GHHI_4555_MONOMER

Subsystem: Butanoate metabolism